One subsystem of Gut microbiome atlas model msp_0792, a genome-scale metabolic model of Clostridium perfringens (metagenomic species pangenome msp_0792): 10 reactions.
The model file names no subsystems; reactions are grouped by the subsystem or pathway that their identifiers have in BiGG, VMH, KEGG or MetaCyc, so a group may be only a fragment of its pathway.

1. rxn01203, EC 4.1.2.-
   2,4-Dihydroxyhept-2-enedioate => Pyruvate + 4-Oxobutanoate  (cytosol)

2. Tyramine:oxygen oxidoreductase(deaminating)(flavin-containing), EC 1.4.3.4, 1.4.3.6, 1.4.99.4, 1.4.3.21
   H2O + O2 + Tyramine => NH3 + H2O2 + 4-Hydroxyphenylacetaldehyde  (cytosol)

3. 4-[(1R)-2-Amino-1-hydroxyethyl]-1,2-benzenediol:oxygen, EC 1.4.3.4
   H2O + O2 + Arterenol => NH3 + H2O2 + 3,4-Dihydroxymandelaldehyde  (cytosol)

4. 3,4-Dihydroxyphenylethyleneglycol:NAD+ oxidoreductase, EC 1.1.1.1
   NADH + H+ + 3,4-Dihydroxymandelaldehyde => NAD + 3,4-Dihydroxyphenylethyleneglycol  (cytosol)

5. 4-Hydroxyphenylacetate:CoA ligase (AMP-forming), EC 6.2.1.30, 6.2.1.-
   ATP + CoA + H+ + 4-Hydroxyphenylacetate => PPi + AMP + 4-Hydroxyphenylacetyl-CoA  (cytosol)

6. 4-[(1R)-1-Hydroxy-2-(methylamino)ethyl]-1,2-benzenediol:oxygen, EC 1.4.3.4
   H2O + O2 + L-Adrenaline => H2O2 + Methanamine + 3,4-Dihydroxymandelaldehyde  (cytosol)

7. 4-(2-Aminoethyl)-1,2-benzenediol:oxygen, EC 1.4.3.4, 1.4.3.6, 1.4.99.4, 1.4.3.21
   H2O + O2 + Dopamine => NH3 + H2O2 + Protocatechuatealdehyde  (cytosol)

8. 3-Methoxytyramine:oxygen oxidoreductase (deaminating), EC 1.4.3.4
   H2O + O2 + 3-Methoxytyramine => NH3 + H2O2 + 3-Methoxy-4-hydroxyphenylacetaldehyde  (cytosol)

9. L-Normetanephrine:oxygen oxidoreductase (deaminating), EC 1.4.3.4
   H2O + O2 + L-Normetanephrine => NH3 + H2O2 + 3-Methoxy-4-hydroxyphenylglycolaldehyde  (cytosol)

10. L-Metanephrine:oxygen oxidoreductase (deaminating), EC 1.4.3.4
   H2O + O2 + L-Metanephrine => H2O2 + Methanamine + 3-Methoxy-4-hydroxyphenylglycolaldehyde  (cytosol)

Subsystem: Tyrosine metabolism